AGORA2 Escherichia coli 4 1 47FAA, a genome-scale metabolic model of Escherichia coli 4 1 47FAA: subsystems with one or two reactions

- 3-hydroxypropanoyl-CoA(4-) <=> Water + acryloyl-CoA(4-) in the cytosol. 3-Hydroxypropionyl-CoA hydro-lyase, encoded by HMPREF0986_05135 or HMPREF0986_04875 or HMPREF0986_04874.
Subsystem: Carbon fixation pathways in prokaryotes

- Coenzyme A + 3-Oxoadipyl-CoA => Acetyl-CoA + Succinyl-CoA in the cytosol. 3-oxoadipyl-CoA thiolase (EC 2.3.1.174), no gene assigned.
- 2-Carboxy-2,5-dihydro-5-oxofuran-2-acetate + proton => 5-Oxo-4,5-dihydrofuran-2-acetate + Carbon dioxide in the cytosol. 4-carboxymuconolactone decarboxylase (EC 4.1.1.44), encoded by HMPREF0986_02274.
Subsystem: Benzoate degradation

- 4-nitrophenyl phosphate(2-) + Water => proton + hydrogenphosphate + 4-Hydroxynitrobenzene, p-Nitrophenol in the cytosol. 4-Nitrophenyl phosphate phosphohydrolase (EC 3.1.3.1, 3.1.3.2, 3.1.3.41), encoded by HMPREF0986_00146.
- Benzamide + Water => benzoate + Ammonium in the cytosol. Acylamide aminohydrolase (EC 3.5.1.4), encoded by HMPREF0986_04991.
Subsystem: Aminobenzoate degradation

- formaldehyde + D-ribulose 5-phosphate(2-) <=> D-arabino-6-Phospho-hex-3-ulose in the cytosol. D-arabino-3-Hexulose 6-phosphate formaldehyde-lyase (EC 4.1.2.43), encoded by HMPREF0986_01139.
- D-arabino-6-Phospho-hex-3-ulose <=> D-Fructose 6-phosphate in the cytosol. 6-phospho-3-hexuloisomerase (EC 5.3.1.27), encoded by HMPREF0986_01140.
Subsystem: Methane metabolism

- 4-Aminobutanal + Water + Nicotinamide adenine dinucleotide => 4-Aminobutanoate + 2 proton + Nicotinamide adenine dinucleotide - reduced in the cytosol. Aminobutyraldehyde Dehydrogenase (EC 1.2.1.-, 1.2.1.19, 1.2.1.3), encoded by HMPREF0986_05258.
- L-aspartate + proton => beta-alanine + Carbon dioxide in the cytosol. Aspartate 1-Decarboxylase (EC 4.1.1.11, 4.1.1.15), encoded by 1127356.4.2922.peg.
Subsystem: Beta-alanine metabolism

- Water + Isochorismate => 2,3-Dihydro-2,3-dihydroxybenzoate + Pyruvate in the cytosol. isochorismatase (EC 3.3.2.1), encoded by HMPREF0986_00374.
- 2,3-Dihydro-2,3-dihydroxybenzoate + Nicotinamide adenine dinucleotide <=> 2,3-Dihydroxybenzoate + proton + Nicotinamide adenine dinucleotide - reduced in the cytosol. 2,3-dihydro-2,3-dihydroxybenzoate dehydrogenase (EC 1.3.1.28), encoded by HMPREF0986_00375.
Subsystem: Biosynthesis of siderophore group nonribosomal peptides

- dTTP + D-Glucose 1-phosphate + proton => dTDP-glucose(2-) + Diphosphate in the cytosol. Glucose-1-Phosphate Thymidylyltransferase (EC 2.7.7.24), encoded by HMPREF0986_04928.
- dTDP-glucose(2-) => dTDP-4-dehydro-6-deoxy-alpha-D-glucose(2-) + Water in the cytosol. DTDPglucose 4, 6-Dehydratase (EC 4.2.1.46), encoded by HMPREF0986_04929.
Subsystem: Nucleotide sugar metabolism

- Water + Lactulose => D-Fructose + D-Galactose in the cytosol. B-galactosidase (Lactulose), encoded by 1127356.4.118_12.peg.
Subsystem: Heparan sulfate degradation

- L-Glutamyl-tRNA(Glu) + proton + Nicotinamide adenine dinucleotide phosphate - reduced => L-Glutamate 1-semialdehyde + Nicotinamide adenine dinucleotide phosphate + tRNA (Glu) in the cytosol. glutamyl-tRNA reductase (EC 1.2.1.70), encoded by HMPREF0986_04108.
- ATP + L-glutamate + tRNA (Glu) => AMP + L-Glutamyl-tRNA(Glu) + Diphosphate in the cytosol. Glutamyl-tRNA synthetase (EC 6.1.1.17), encoded by HMPREF0986_02932.
Subsystem: tRNA Charging

- Carbon dioxide + Water <=> proton + Bicarbonate in the cytosol. Carboxylic Acid Dissociation (EC 4.2.1.1), encoded by HMPREF0986_02793 or HMPREF0986_00108.
Subsystem: Miscellaneous

- Isopentenyl diphosphate <=> Dimethylallyl diphosphate in the cytosol. Isopentenyl-Diphosphate D-Isomerase (EC 5.3.3.2), encoded by HMPREF0986_01414.
Subsystem: Squalene and cholesterol synthesis

- Water + Diphosphate => proton + 2 hydrogenphosphate in the cytosol. Inorganic Diphosphatase (EC 3.6.1.1), encoded by HMPREF0986_00728.
Subsystem: Oxidative phosphorylation

- ATP + Lipoate <=> lipoyl-AMP(1-) + Diphosphate in the cytosol. RE1944 (EC 2.3.1.65), encoded by HMPREF0986_02645 or HMPREF0986_02646.
Subsystem: Lipoate metabolism

- ATP + Water + Selenide => AMP + hydrogenphosphate + Selenophosphate in the cytosol. Selenophosphate Synthase (EC 2.7.9.3), encoded by HMPREF0986_02543.
Subsystem: Selenoamino acid metabolism

- Naphthyl-2-methyl-succinic acid + Succinyl-CoA <=> Naphthyl-2-methyl-succinyl-CoA + Succinate in the cytosol. Acetyl-CoA:acetoacetyl-CoA transferase, alpha subunit (EC 2.8.3.8) (EC 2.8.3.-), encoded by (HMPREF0986_02465 or HMPREF0986_03794) and (HMPREF0986_02465 or HMPREF0986_03795).
Subsystem: Naphthalene degradation